Reactions with no subsystem in Desulfitobacterium hafniense (strain Y51) (part 3 of 3)
Subsystem of Path2Models BMID000000140969, a genome-scale metabolic model of Desulfitobacterium hafniense (strain Y51). It holds 353 reactions and 303 genes.

reaction | equation | compartment | EC | gene rule | PMID
MNXR23951_i | H(+) + NADH(2-) + a trans-Δ2-decenoyl-[acp] ⇌ a decanoyl-[acp] + NAD(+) | intracellular | 1.3.1.9 | - | -
MNXR23950_i | H(+) + NADH(2-) + a trans oct-2-enoyl-[acp] ⇌ an octanoyl-[acp] + NAD(+) | intracellular | 1.3.1.9 | - | -
MNXR23949_i | H(+) + NADH(2-) + a trans hex-2-enoyl-[acp] ⇌ a hexanoyl-[acp] + NAD(+) | intracellular | 1.3.1.9 | - | -
MNXR23934_i | H(+) + NADH(2-) + a trans-octadec-2-enoyl-[acp] ⇌ a stearoyl-[acp] + NAD(+) | intracellular | 1.3.1.9 | - | -
2-Acetolactate pyruvate-lyase (carboxylating) | pyruvate + 2-Hydroxyethyl-ThPP ⇌ H(+) + 2-acetyllactate + Thiamine diphosphate | intracellular | 2.2.1.6 | DSY1366 or DSY1367 or DSY2457 or DSY2458 | -
diphosphate phosphohydrolase | H(+) + 2 phosphate ⇌ diphosphate(3-) + H2O | intracellular | 3.6.1.1 | MetaCyc_GHT5_3962_MONOMER or MetaCyc_GHT5_4910_MONOMER | -
MNXR14612_i | diphosphate(3-) + RNA ⇌ RNA + ribonucleoside triphosphate | intracellular | 2.7.7.48, 2.7.7.6 | MetaCyc_GHT5_473_MONOMER or MetaCyc_GHT5_487_MONOMER or MetaCyc_GHT5_488_MONOMER or MetaCyc_GHT5_523_MONOMER or MetaCyc_GHT5_1056_MONOMER or MetaCyc_GHT5_1717_MONOMER | -
MNXR17217_i | RNA + ribonucleoside diphosphate ⇌ RNA + phosphate | intracellular | 2.7.7.56, 2.7.7.8 | MetaCyc_GHT5_2573_MONOMER | -
ATP:nucleoside-diphosphate phosphotransferase | H(+) + ATP + ribonucleoside diphosphate ⇌ ribonucleoside triphosphate + ADP | intracellular | 2.7.4.6 | MetaCyc_GHT5_206_MONOMER | -
2'-Deoxyribonucleoside triphosphate:oxydized-thioredoxin 2'-oxidoreductase | thioredoxin + ribonucleoside triphosphate ⇌ thioredoxin disulfide + H2O + 2'-deoxyribonucleoside triphosphate | intracellular | 1.17.4.2 | MetaCyc_GHT5_419_MONOMER | -
Deoxynucleoside triphosphate:DNA deoxynucleotidyltransferase | 2'-deoxyribonucleoside triphosphate + DNA ⇌ diphosphate(3-) + DNA | intracellular | 2.7.7.31, 2.7.7.49, 2.7.7.7 | MetaCyc_GHT5_2_MONOMER | -
MNXR61738_i | DNA + an alkylated nucleobase ⇌ an alkylated DNA + H2O | intracellular | 3.2.2.21 | MetaCyc_GHT5_3777_MONOMER | -
MNXR61655_i | H2O + a RNA-DNA hybrid ⇌ DNA + a nucleoside monophosphate | intracellular | 3.1.26.4 | MetaCyc_GHT5_2653_MONOMER | -
MNXR38001_i | a tRNA precursor with a 5' extension and a short 3' extension ⇌ a tRNA precursor with a 5' extension + a nucleoside monophosphate | intracellular | 3.1.13.5 | - | -
MNXR24308_i | a tRNA precursor with a 5' extension ⇌ a single-stranded RNA + an uncharged tRNA | intracellular | 3.1.26.5 | MetaCyc_GHT5_5136_MONOMER | -
MNXR19665_i | a tRNA precursor with a 5' extension and a short 3' extension ⇌ a single-stranded RNA + a tRNA precursor with a short 3' extension | intracellular | 3.1.26.5 | MetaCyc_GHT5_5136_MONOMER | -
MNXR38002_i | a tRNA precursor with a short 3' extension ⇌ an uncharged tRNA + a nucleoside monophosphate | intracellular | 3.1.13.5 | - | -
MNXR38000_i | ribonucleoside diphosphate + an uncharged tRNA ⇌ a tRNA precursor with a short 3' extension + phosphate | intracellular | 2.7.7.56 | MetaCyc_GHT5_3294_MONOMER | -
MNXR37944_i | a tRNA precursor with a 5' extension and a long 3' trailer ⇌ a tRNA precursor with a 5' extension + a nucleoside monophosphate | intracellular | 3.1.13.1 | - | -
MNXR37999_i | ribonucleoside diphosphate + a tRNA precursor with a 5' extension ⇌ a tRNA precursor with a 5' extension and a short 3' extension + phosphate | intracellular | 2.7.7.56 | MetaCyc_GHT5_3294_MONOMER | -
MNXR24313_i | a polycistronic tRNA precursor ⇌ a tRNA precursor with a 5' extension and a short 3' extension + a polycistronic tRNA precursor | intracellular | 3.1.26.12 | - | -
MNXR37998_i | a tRNA precursor with a 5' extension and a long 3' trailer ⇌ a tRNA precursor with a 5' extension and a short 3' extension + a nucleoside monophosphate | intracellular | 3.1.13.1 | MetaCyc_GHT5_2573_MONOMER | -
MNXR24306_i | a polycistronic tRNA precursor ⇌ a polycistronic tRNA precursor + a tRNA precursor with a 5' extension and a long 3' trailer | intracellular | 3.1.26.12 | - | -
MNXR24126_i | diphosphate(3-) + AMP + a tRNA 2-thiouridine34 + a [TusE sulfur carrier protein]-L-cysteine ⇌ a tRNA uridine34 + a [TusE sulfur carrier protein]-S-sulfanylcysteine + ATP | intracellular | - | MetaCyc_GHT5_2485_MONOMER | -
MNXR20224_i | acetate + ATP + a [citrate-lyase] (thiol form) ⇌ diphosphate(3-) + AMP + a [citrate-lyase] (acetyl form) | intracellular | 6.2.1.22 | - | -
MNXR20227_i | 6 H2O + a [citrate-lyase] (acetyl form) ⇌ 6 acetate + a [citrate-lyase] (thiol form) | intracellular | 3.1.2.16 | - | -
MNXR19391_i | S-acetylphosphopantotheine(2-) + a [citrate-lyase] (thiol form) ⇌ D-pantetheine 4'-phosphate + a [citrate-lyase] (acetyl form) | intracellular | 2.3.1.49 | - | -
MNXR20228_i | oxaloacetate + a [citrate-lyase] (acetyl form) ⇌ a [citrate-lyase] (citryl form) | intracellular | 4.1.3.34 | MetaCyc_GHT5_3104_MONOMER | -
MNXR20229_i | citrate + a [citrate-lyase] (acetyl form) ⇌ a [citrate-lyase] (citryl form) + acetate | intracellular | 2.8.3.10 | MetaCyc_GHT5_3104_MONOMER | -
citrate oxaloacetate-lyase (forming acetate from the pro-S carboxymethyl group of citrate) | citrate ⇌ acetate + oxaloacetate | intracellular | 4.1.3.6 | DSY1924 or DSY3038 or DSY3039 or DSY3040 or MetaCyc_GHT5_3104_MONOMER | -
O3-acetyl-L-serine:thiosulfate 2-amino-2-carboxyethyltransferase (reducing, L-cysteine-forming) | H(+) + thioredoxin + trioxidosulfanidosulfate(1-) + O-acetyl-L-serine zwitterion ⇌ thioredoxin disulfide + acetate + L-cysteine zwitterion + HSO(3)(-) | intracellular | 2.5.1.47, 2.5.1.49, 4.2.99.8 | DSY1356 or DSY4189 or DSY4192 | -
R02508 | H(+) + succinate(2-) + cystathionine ⇌ L-cysteine zwitterion + O-succinyl-L-homoserinate(1-) | intracellular | 2.5.1.48 | DSY3983 | -
MNXR23192_i | H(+) + HSO(3)(-) ⇌ HSO(3)(-) | intracellular | - | - | -
MNXR20176_i | a biotinylated [BCCP monomer] + diphosphate(3-) + AMP ⇌ a [biotin-carboxyl-carrier protein monomer] + ATP + biotin | intracellular | 6.3.4.15 | - | -
MNXR62024_i | H(+) + isobutyryl-CoA + FAD ⇌ H(+) + FADH2 + methylacrylyl-CoA | intracellular | 1.3.8.- | MetaCyc_GHT5_1767_MONOMER | -
MNXR62029_i | H2O + methylacrylyl-CoA ⇌ 3-hydroxy-2-methylpropanoyl-CoA(4-) | intracellular | 4.2.1.17 | MetaCyc_GHT5_2553_MONOMER | -
3-Hydroxy-2-methylpropanoyl-CoA hydrolase | H(+) + CoA + 3-hydroxy-2-isobutyrate ⇌ 3-hydroxy-2-methylpropanoyl-CoA(4-) + H2O | intracellular | 3.1.2.4 | - | -
MNXR22215_i | 2 Fe(2+) + 2 dioxygen ⇌ 2 Fe(3+) + 2 superoxide | intracellular | - | - | -
MNXR62621_i | H(+) + Fe(2+) + hydrogen peroxide ⇌ Fe(3+) + H2O + hydroxyl | intracellular | - | - | -
MNXR62372_i | H(+) + 8-oxo-dGTP ⇌ dGTP(3-) + hydroxyl | intracellular | - | - | -
MNXR62371_i | H(+) + 8-oxo-GTP ⇌ GTP + hydroxyl | intracellular | - | - | -
MNXR62049_i | nitrite + ferricytochrome ⇌ nitrate + ferrocytochrome | intracellular | 1.9.6.1 | - | -
MNXR63001_i | L-glutamate + N-acetylglutaminylglutamine amide ⇌ L-glutamine zwitterion + N-acetylglutaminylglutamine | intracellular | - | MetaCyc_GHT5_4318_MONOMER | -
MNXR37110_i | ATP + an N10-formyl-tetrahydrofolate + L-glutamate ⇌ ADP + an N10-formyl-tetrahydrofolate + phosphate | intracellular | 6.3.2.17 | - | -
MNXR37935_i | a 5,10-methylene-tetrahydrofolate + ATP + L-glutamate ⇌ a 5,10-methylene-tetrahydrofolate + ADP + phosphate | intracellular | 6.3.2.17 | - | -
MNXR22557_i | pyruvate + hydroxylamine ⇌ H2O + pyruvate oxime | intracellular | - | - | -
citrate hydroxymutase | isocitrate(3-) ⇌ citrate | intracellular | 4.2.1.3 | DSY4204 | -
3-isopropylmalate dehydratase | (2S)-2-isopropylmalate(2-) ⇌ (2R,3S)-3-isopropylmalate(2-) | intracellular | 4.2.1.33 | DSY1369 or DSY1370 or MetaCyc_GHT5_1398_MONOMER | -
MNXR24255_i | beta-D-ribose ⇌ aldehydo-D-ribose | intracellular | - | - | -
MNXR6175_i | H2O + uridine ⇌ uracil + aldehydo-D-ribose | intracellular | 3.2.2.3 | - | -
MNXR20082_i | H2O + adenosine ⇌ adenine + aldehydo-D-ribose | intracellular | 3.2.2.7 | - | -
MNXR5507_i | H2O + cytidine ⇌ aldehydo-D-ribose + cytosine | intracellular | 3.2.2.- | - | -
MNXR24137_i | uracil + an AP(apurinic or apyrimidinic) site created by glycosylic bond cleavage ⇌ a DNA with uracil | intracellular | 3.2.2.27 | MetaCyc_GHT5_1227_MONOMER | -
MNXR37313_i | beta-D-glucose 1-phosphate(2-) ⇌ alpha-D-glucose 1-phosphate(2-) | intracellular | - | - | -
MNXR37839_i | alpha-D-glucose 1-phosphate(2-) ⇌ a debranched limit dextrin + phosphate | intracellular | 2.4.1.1 | MetaCyc_GHT5_2098_MONOMER | -
MNXR19762_i | beta-D-glucose + a debranched limit dextrin ⇌ a limit dextrin with short branches + H2O | intracellular | 3.2.1.33 | - | -
MNXR63669_i | limit dextrin ⇌ a limit dextrin with short branches | intracellular | 2.4.1.25 | MetaCyc_GHT5_2094_MONOMER | -
MNXR63884_i | H2O + limit dextrin ⇌ alpha-maltotetraose + a debranched limit dextrin | intracellular | 3.2.1.33 | - | -
MNXR39730_i | beta-D-glucose + alpha-maltotetraose ⇌ alpha-maltotriose + beta-maltose | intracellular | 2.4.1.25 | MetaCyc_GHT5_2094_MONOMER | -
MNXR39733_i | beta-D-glucose + alpha-maltoheptaose ⇌ alpha-maltohexaose + beta-maltose | intracellular | - | MetaCyc_GHT5_2094_MONOMER | -
MNXR62566_i | linear maltodextrin + alpha-D-glucose ⇌ linear maltodextrin + beta-maltose | intracellular | 2.4.1.25 | MetaCyc_GHT5_2094_MONOMER | -
MNXR39720_i | H2O + alpha-maltotriose ⇌ beta-maltose + alpha-D-glucose | intracellular | 3.2.1.20 | MetaCyc_GHT5_2094_MONOMER | -
MNXR61970_i | alpha-D-glucose ⇌ glycogen | intracellular | 2.4.1.18 | MetaCyc_GHT5_2099_MONOMER | -
MNXR22897_i | glycogen ⇌ a glucosylated glycogenin | intracellular | 2.4.1.18 | - | -
MNXR61973_i | limit dextrin + alpha-D-glucose 1-phosphate(2-) ⇌ glycogen + phosphate | intracellular | 2.4.1.1 | MetaCyc_GHT5_2098_MONOMER | -
MNXR63373_i | alpha-D-glucose ⇌ starch | intracellular | 2.4.1.18 | MetaCyc_GHT5_2099_MONOMER | -
MNXR22483_i | a long-linear glucan + alpha-D-glucose ⇌ a short glucan | intracellular | 2.4.1.25 | MetaCyc_GHT5_2094_MONOMER | -
MNXR62592_i | alpha-maltotriose + glucan ⇌ D-glucopyranose + glucan | intracellular | 2.4.1.25 | MetaCyc_GHT5_2094_MONOMER | -
MNXR39737_i | alpha-maltotriose + alpha-D-glucose 1-phosphate(2-) ⇌ alpha-maltotetraose + phosphate | intracellular | 2.4.1.1 | MetaCyc_GHT5_2098_MONOMER | -
MNXR21182_i | 4 H2O + 2 a peptidoglycan dimer (mycobacteria) ⇌ H(+) + a peptidoglycan with D,D cross-links (mycobacteria) + 4 D-alanine zwitterion + ω, mono-trans,octa-cis-decaprenyl diphosphate | intracellular | - | MetaCyc_GHT5_303_MONOMER | -
MNXR21372_i | H(+) + ω, mono-trans,octa-cis-decaprenyl diphosphate + a peptidoglycan dimer (mycobacteria) ⇌ 2 N-acetylglucosamine--N-acetylmuramyl-(pentapeptide) pyrophosphoryl-decaprenol | intracellular | 2.4.1.- | MetaCyc_GHT5_303_MONOMER | -
MNXR62270_i | H(+) + N-acetylglucosamine--N-acetylmuramyl-(pentapeptide) pyrophosphoryl-decaprenol + UDP ⇌ N-acetylmuramoyl-pentapeptide-diphospho-decaprenol + UDP-N-acetyl-alpha-D-glucosamine(2-) | intracellular | 2.4.1.227 | MetaCyc_GHT5_2971_MONOMER | -
MNXR62269_i | UDP-N-acetylmuramoyl-L-alanyl-D-glutamyl-6-carboxy-L-lysyl-D-alanyl-D-alanine + trans,octacis-decaprenyl phosphate ⇌ N-acetylmuramoyl-pentapeptide-diphospho-decaprenol + UMP(2-) | intracellular | 2.7.8.- | MetaCyc_GHT5_2974_MONOMER | -
MNXR37391_i | ditrans,octacis-undecaprenyl phosphate + UDP-N-acetylmuramoyl-L-alanyl-γ-D-glutamyl-L-lysyl-D-alanine ⇌ N-acetylmuramoyl-L-alanyl-γ-D-glutamyl-L-lysyl- D-alanyl-diphosphoundecaprenol + UMP(2-) | intracellular | 2.7.8.13 | MetaCyc_GHT5_2974_MONOMER | -
MNXR62354_i | H(+) + N-acetylmuramoyl-L-alanyl-D-glutamyl-L-lysyl-D-alanine-diphosphoundecaprenyl-N-acetylglucosamine + UDP ⇌ N-acetylmuramoyl-L-alanyl-γ-D-glutamyl-L-lysyl- D-alanyl-diphosphoundecaprenol + UDP-N-acetyl-alpha-D-glucosamine(2-) | intracellular | 2.4.1.227 | - | -
MNXR36198_i | UDP-N-acetylmuramoyl-L-alanyl-gamma-D-glutamyl-L-lysyl-D-alanyl-D-alanine(3-) + ditrans,octacis-undecaprenyl phosphate ⇌ undecaprenyldiphosphonato-N-acetylmuramoyl-L-alanyl-D-gamma-glutamyl-L-lysyl-D-alanyl-D-alanine + UMP(2-) | intracellular | 2.7.8.13 | MetaCyc_GHT5_2974_MONOMER | -
MNXR21181_i | 4 H2O + 2 a peptidoglycan dimer (mycobacteria) ⇌ H(+) + a peptidoglycan with L,D cross-links (mycobacteria) + 4 D-alanine zwitterion + ω, mono-trans,octa-cis-decaprenyl diphosphate | intracellular | - | - | -
MNXR62348_i | a peptidoglycan dimer (meso-diaminopimelate containing) + 2 H2O ⇌ a peptidoglycan with D,D cross-links (meso-diaminopimelate containing) + 2 D-alanine zwitterion + Undecaprenyl diphosphate | intracellular | 3.4.16.4 | MetaCyc_GHT5_1674_MONOMER | -
MNXR62356_i | H(+) + a peptidoglycan tetramer with L,D cross-links (L-lys-D-Asn-L-Lys) + 4 D-alanine zwitterion + Undecaprenyl diphosphate ⇌ 2 a peptidoglycan dimer (tetrapeptide) + 3 H2O | intracellular | 3.4.16.- | - | -
MNXR35070_i | D-alanine zwitterion + UDP-N-acetylmuramoyl-L-alanyl-γ-D-glutamyl-L-lysyl-D-alanine ⇌ UDP-N-acetylmuramoyl-L-alanyl-gamma-D-glutamyl-L-lysyl-D-alanyl-D-alanine(3-) + H2O | intracellular | 3.4.17.14 | - | -
MNXR26369_i | H(+) + UDP-N-acetylmuramoyl-L-alanyl-gamma-D-glutamyl-L-lysyl-D-alanyl-D-alanine(3-) + ADP + phosphate ⇌ ATP + D-alanyl-D-alanine + UDP-N-acetylmuramoyl-L-alanyl-D-gamma-glutamyl-L-lysine(3-) | intracellular | 6.3.2.10 | MetaCyc_GHT5_2975_MONOMER | -
D-Ala-D-Ala dipeptidase | H2O + D-alanyl-D-alanine ⇌ 2 D-alanine zwitterion | intracellular | 3.4.13.22, 3.4.17.14 | MetaCyc_GHT5_3766_MONOMER | -
D-alanine:(R)-lactate ligase (ADP-forming) | ADP + D-alanyl-(R)-lactic acid + phosphate ⇌ D-alanine zwitterion + (R)-lactate + ATP | intracellular | 6.1.2.1 | MetaCyc_GHT5_3762_MONOMER | -
MNXR61525_i | undecaprenyldiphosphonato-N-acetyl-(N-acetylglucosaminyl)muramoyl-L-alanyl-gamma-D-glutamyl-L-lysyl-D-alanyl-D-alanine + peptidoglycan ⇌ peptidoglycan + Undecaprenyl diphosphate | intracellular | 2.4.1.129 | MetaCyc_GHT5_303_MONOMER | -
MNXR63920_i | H(+) + a peptidoglycan dimer (meso-diaminopimelate containing) + Undecaprenyl diphosphate ⇌ 2 N-acetylmuramoyl-L-alanyl-D-glutamyl-meso-2,6-diaminopimelyl-D-alanyl-D-alanine-diphosphoundecaprenyl-N-acetylglucosamine | intracellular | 2.4.1.129 | MetaCyc_GHT5_2977_MONOMER | -
MNXR19579_i | H(+) + a protein N-phospho-L-histidine + ADP ⇌ ATP + a [protein]-L-histidine | intracellular | 2.7.13.3 | MetaCyc_GHT5_3209_MONOMER | -
MNXR61742_i | protein polypeptide chain ⇌ a peptide | intracellular | 3.4.11.15, 3.4.11.20, 3.4.11.21, 3.4.11.3, 3.4.11.6, 3.4.18.1, 3.4.21.-, 3.4.21.1, 3.4.21.10, 3.4.21.100, 3.4.21.102, 3.4.21.103, 3.4.21.106, 3.4.21.107, 3.4.21.108, 3.4.21.109, 3.4.21.112, 3.4.21.117, 3.4.21.118, 3.4.21.12, 3.4.21.19, 3.4.21.2, 3.4.21.20, 3.4.21.25, 3.4.21.26, 3.4.21.3, 3.4.21.34, 3.4.21.35, 3.4.21.36, 3.4.21.37, 3.4.21.39, 3.4.21.4, 3.4.21.48, 3.4.21.49, 3.4.21.50, 3.4.21.53, 3.4.21.57, 3.4.21.59, 3.4.21.61, 3.4.21.62, 3.4.21.63, 3.4.21.64, 3.4.21.65, 3.4.21.66, 3.4.21.67, 3.4.21.70, 3.4.21.71, 3.4.21.76, 3.4.21.78, 3.4.21.79, 3.4.21.80, 3.4.21.81, 3.4.21.82, 3.4.21.90, 3.4.21.91, 3.4.21.92, 3.4.21.93, 3.4.21.94, 3.4.21.96, 3.4.21.97, 3.4.21.99, 3.4.22.1, 3.4.22.10, 3.4.22.15, 3.4.22.16, 3.4.22.2, 3.4.22.25, 3.4.22.27, 3.4.22.3, 3.4.22.30, 3.4.22.31, 3.4.22.32, 3.4.22.33, 3.4.22.34, 3.4.22.35, 3.4.22.37, 3.4.22.38, 3.4.22.39, 3.4.22.41, 3.4.22.42, 3.4.22.43, 3.4.22.44, 3.4.22.46, 3.4.22.47, 3.4.22.48, 3.4.22.50, 3.4.22.51, 3.4.22.52, 3.4.22.6, 3.4.22.67, 3.4.22.7, 3.4.22.8, 3.4.23.1, 3.4.23.12, 3.4.23.16, 3.4.23.18, 3.4.23.19, 3.4.23.2, 3.4.23.20, 3.4.23.21, 3.4.23.22, 3.4.23.23, 3.4.23.24, 3.4.23.25, 3.4.23.26, 3.4.23.28, 3.4.23.29, 3.4.23.3, 3.4.23.30, 3.4.23.31, 3.4.23.32, 3.4.23.34, 3.4.23.40, 3.4.23.41, 3.4.23.42, 3.4.23.44, 3.4.23.47, 3.4.23.49, 3.4.23.5, 3.4.24.1, 3.4.24.11, 3.4.24.12, 3.4.24.15, 3.4.24.17, 3.4.24.18, 3.4.24.20, 3.4.24.21, 3.4.24.22, 3.4.24.23, 3.4.24.24, 3.4.24.25, 3.4.24.26, 3.4.24.27, 3.4.24.28, 3.4.24.29, 3.4.24.30, 3.4.24.31, 3.4.24.33, 3.4.24.34, 3.4.24.35, 3.4.24.36, 3.4.24.37, 3.4.24.38, 3.4.24.39, 3.4.24.40, 3.4.24.41, 3.4.24.42, 3.4.24.43, 3.4.24.44, 3.4.24.45, 3.4.24.46, 3.4.24.47, 3.4.24.48, 3.4.24.49, 3.4.24.50, 3.4.24.51, 3.4.24.52, 3.4.24.53, 3.4.24.54, 3.4.24.6, 3.4.24.60, 3.4.24.61, 3.4.24.62, 3.4.24.63, 3.4.24.65, 3.4.24.66, 3.4.24.67, 3.4.24.69, 3.4.24.72, 3.4.24.73, 3.4.24.74, 3.4.24.78, 3.4.24.81, 3.4.24.83, 3.4.24.85, 3.4.25.1, 5.3.4.1 | MetaCyc_GHT5_2737_MONOMER | -
MNXR21330_i | H2O + 4-coumaroyl-CoA ⇌ 3-(4-hydroxyphenyl)-3-hydroxy-propionyl-CoA | intracellular | 4.2.1.17 | MetaCyc_GHT5_2553_MONOMER | -
MNXR22956_i | a cis-2-enoyl-CoA + H2O ⇌ a (3R)-3-hydroxyacyl-CoA | intracellular | 4.2.1.17 | MetaCyc_GHT5_2553_MONOMER | -
MNXR19655_i | DNA combined with exogenous DNA to form a recombinational junction ⇌ resolution of recombinational junction formation of two intact strands | intracellular | 3.1.22.4 | MetaCyc_GHT5_2529_MONOMER or MetaCyc_GHT5_2527_MONOMER | -
MNXR61746_i | H2O + tripeptide ⇌ an L-amino acid + dipeptide | intracellular | 3.4.11.4 | MetaCyc_GHT5_2119_MONOMER | -
MNXR37938_i | aspartate(1-) + an L-amino acid ⇌ β-aspartyl dipeptide + H2O | intracellular | 3.4.19.- | MetaCyc_GHT5_1870_MONOMER | -
MNXR62102_i | ATP + cob(I)yrinate a,c-diamide ⇌ adenosylcob(III)yrinate a,c-diamide + triphosphate(4-) | intracellular | 2.5.1.17 | MetaCyc_GHT5_1611_MONOMER or MetaCyc_GHT5_1905_MONOMER or MetaCyc_GHT5_3951_MONOMER or MetaCyc_GHT5_4131_MONOMER | -
MNXR62606_i | H2O + Asn-tRNA(Asn) ⇌ 2 H(+) + L-asparagine zwitterion + tRNA(Asn) | intracellular | 3.1.1.29 | MetaCyc_GHT5_183_MONOMER | -
MNXR61873_i | H2O + N-substituted aminoacyl-tRNA ⇌ an N-substituted amino acid + polynucleotide | intracellular | 3.1.1.29 | MetaCyc_GHT5_183_MONOMER | -
MNXR61838_i | ATP + double-stranded DNA ⇌ a negatively supercoiled DNA + ADP + phosphate | intracellular | 5.99.1.3 | MetaCyc_GHT5_5_MONOMER or MetaCyc_GHT5_6_MONOMER | -
MNXR20040_i | a negatively supercoiled DNA ⇌ a relaxed DNA | intracellular | 5.99.1.2 | MetaCyc_GHT5_4981_MONOMER | -
MNXR24206_i | an insertion sequence element IS30 ⇌ an insertion sequence IS30 with integrated transposon | intracellular | 2.7.7.- | MetaCyc_GHT5_2898_MONOMER or MetaCyc_GHT5_2904_MONOMER | -
RXN-13805 | hexadecanedioyl-CoA: C37H60N7O19P3S + sn-glycerol 3-phosphate(2-) ⇌ CoA + 1-C16:0-DCA-2-LPA: C19H35O9P | intracellular | - | MetaCyc_GHT5_2728_MONOMER | -
MNXR11325_i | H(+) + GMP(3-) + adenosylcobalamin 5'-phosphate ⇌ adenosylcobinamide-GDP + alpha-ribazole 5'-phosphate(2-) | intracellular | 2.7.8.26 | MetaCyc_GHT5_2175_MONOMER | -
RXN-14063 | adenosylcobinamide + GTP ⇌ adenosylcobinamide phosphate(1-) + GDP(2-) + H(+) | intracellular | - | MetaCyc_GHT5_2174_MONOMER | -
MNXR63988_i | H2O + dGDP + an oxidized NrdH glutaredoxin-like protein ⇌ GDP(2-) + a reduced NrdH glutaredoxin-like protein | intracellular | 1.17.4.- | - | -
MNXR62119_i | CDP + an oxidized NrdH glutaredoxin-like protein ⇌ H2O + dCDP + a reduced NrdH glutaredoxin-like protein | intracellular | 1.17.4.- | - | -
MNXR63986_i | UDP + a reduced NrdH glutaredoxin-like protein ⇌ H2O + dUDP + an oxidized NrdH glutaredoxin-like protein | intracellular | 1.17.4.- | - | -
MNXR63987_i | H2O + dADP + an oxidized NrdH glutaredoxin-like protein ⇌ ADP + a reduced NrdH glutaredoxin-like protein | intracellular | 1.17.4.- | - | -
MNXR49556_i | an epoxyqueuosine34 in tRNA ⇌ queuosine at position 34 of a tRNA | intracellular | - | - | -
MNXR2316_i | (6R)-5,10-methenyltetrahydrofolate + ADP + phosphate ⇌ (6S)-5-formyltetrahydrofolate(2-) + ATP | intracellular | 6.3.3.2 | MetaCyc_GHT5_4044_MONOMER | -
MNXR23438_i | H2O + 7H-purine ⇌ 2 H(+) + 8-hydroxypurine | intracellular | - | - | -
MNXR23439_i | H2O + 8-hydroxypurine ⇌ 6,8-dihydroxypurine | intracellular | - | - | -
MNXR23436_i | H2O + hypoxanthine ⇌ 6,8-dihydroxypurine | intracellular | - | - | -
MNXR63612_i | H2O + 6,8-dihydroxypurine ⇌ 4 H(+) + urate | intracellular | - | - | -
MNXR9339_i | H2O + adenosylcobalamin 5'-phosphate ⇌ adenosylcobalamin + phosphate | intracellular | 3.1.3.73 | - | -
ATP:protein phosphotransferase | ATP + protein polypeptide chain ⇌ a phosphoprotein + ADP | intracellular | 2.7.1.13, 2.7.11.1, 2.7.11.10, 2.7.11.11, 2.7.11.12, 2.7.11.13, 2.7.11.17, 2.7.11.21, 2.7.11.22, 2.7.11.24, 2.7.11.25, 2.7.11.30, 2.7.11.8, 2.7.11.9, 2.7.12.1, 2.7.12.2 | MetaCyc_GHT5_2364_MONOMER | -
BIOMASS_REACTION | glycine + L-tyrosine zwitterion + L-aspartate(1-) + L-lysinium(1+) + L-threonine zwitterion + L-isoleucine zwitterion + L-leucine zwitterion + L-valine zwitterion + L-argininium(1+) + L-asparagine zwitterion + glutamate(1-) + L-glutamine zwitterion + L-proline + L-histidine zwitterion + L-alanine zwitterion + L-serine + L-cysteine zwitterion + L-methionine zwitterion + L-phenylalanine + L-tryptophan zwitterion + AMP + GMP(3-) + CMP + UMP(2-) + dAMP + dGMP(2-) + dCMP(2-) + dTMP + glycogen + ATP → ADP + phosphate + biomass | biomass | - | - | -
MNXR20651_i | ATP + long chain polyphosphate ⇌ long chain polyphosphate + ADP | intracellular | 2.7.4.1 | MetaCyc_GHT5_1050_MONOMER | -